Published model iJO1366: Iron uptake and metabolism
Organism: Escherichia coli str. K-12 substr. MG1655
1 reaction and 3 genes.
The model file names no subsystems; reactions are grouped by the subsystem or pathway that their identifiers have in BiGG, VMH, KEGG or MetaCyc, so a group may be only a fragment of its pathway.

- 2 flavodoxin semi oxidized + NADPH → 2 Flavodoxin reduced + H+ + NADP+ in the cytoplasm. flavodoxin reductase (NADPH), encoded by (fldA [b0684] and fpr [b3924]) or (fldB [b2895] and fpr [b3924]).